iECIAI39_1322 (pascalaldo/bigg_models_data), a genome-scale metabolic model of an organism or community that the file does not name: subsystems with one or two reactions
The model file names no subsystems; reactions are grouped by the subsystem or pathway that their identifiers have in BiGG, VMH, KEGG or MetaCyc, so a group may be only a fragment of its pathway.

Alternate Carbon
1. aconitate isomerase (spontaneous), EC 5.3.3.7
   trans-Aconitate <-> cis-Aconitate  (cytosol)
   Genes: none (spontaneous)
2. Trans-aconitate methyltransferase, EC 2.1.1.144
   trans-Aconitate + S-Adenosyl-L-methionine -> E-3-carboxy-2-pentenedioate 6-methyl ester + S-Adenosyl-L-homocysteine  (cytosol)
   Genes: ECIAI39_1782

Biomass and maintenance functions
1. ATP maintenance requirement, EC 3.6.1.15, 3.6.1.3, 3.6.1.5
   ATP + H2O -> ADP + H+ + Phosphate  (cytosol)
2. nucleoside-triphosphatase (ATP), EC 3.6.1.15, 3.6.1.3, 3.6.1.5
   ATP + H2O -> ADP + H+ + Phosphate  (cytosol)
   Genes: ECIAI39_4626

Glycine, serine and threonine metabolism
1. betaine-aldehyde dehydrogenase, EC 1.2.1.8
   Betaine aldehyde + H2O + NAD+ -> Glycine betaine + 2 H+ + NADH  (cytosol)
   Genes: ECIAI39_0374

Alternate Carbon and Nitrogen source, Amines and Polyamines Metabolism
1. betaine-aldehyde dehydrogenase, EC 1.2.1.8
   Betaine aldehyde + H2O + NADP+ -> Glycine betaine + 2 H+ + NADPH  (cytosol)
   Genes: ECIAI39_0374

ROS Detoxification
1. catalase, EC 1.11.1.21, 1.11.1.6
   2 Hydrogen peroxide -> 2 H2O + O2  (cytosol)
   Genes: ECIAI39_1322 or ECIAI39_3046 Closed in the default model.
2. superoxide dismutase, EC 1.15.1.1
   2 H+ + 2 Superoxide anion -> Hydrogen peroxide + O2  (cytosol)
   Genes: ECIAI39_3087 or ECIAI39_1400 Closed in the default model.

Other Amino Acid Metabolism
1. choline dehydrogenase, EC 1.1.1, 1.1.1.1
   Choline + NAD+ -> Betaine aldehyde + H+ + NADH  (cytosol)
   Genes: ECIAI39_0375

Sulfite metabolism
1. Cyanide sulfurtransferase, EC 2.8.1.1
   Hydrogen cyanide + Thiosulfate -> H+ + Sulfite + Thiocyanate  (cytosol)
   Genes: ECIAI39_3905

Iron uptake and metabolism
1. flavodoxin reductase (NADPH)
   2 flavodoxin semi oxidized + NADPH -> 2 Flavodoxin reduced + H+ + NADP+  (cytosol)
   Genes: (ECIAI39_0642 and ECIAI39_3072) or (ECIAI39_3311 and ECIAI39_3072)

Glutathione metabolism
1. glutathione peridoxase, EC 1.11.1.9
   2 Reduced glutathione + Hydrogen peroxide -> Oxidized glutathione + 2 H2O  (cytosol)
   Genes: ECIAI39_1343

Butanoate metabolism
1. HCO3 equilibration reaction, EC 4.2.1.1
   CO2 + H2O <-> H+ + Bicarbonate  (cytosol)
   Genes: ECIAI39_0126 or ECIAI39_0339

Ubiquinone and other terpenoid-quinone biosynthesis
1. Isochorismate Synthase
   chorismate -> Isochorismate  (cytosol)
   Genes: ECIAI39_0570

Respiration
1. polyphosphate kinase
   ATP + Diphosphate <-> ADP + Inorganic triphosphate  (cytosol)
   Genes: ECIAI39_2642
2. polyphosphate kinase
   ATP + Phosphate <-> ADP + Diphosphate  (cytosol)
   Genes: ECIAI39_2642

Selenoamino acid metabolism
1. Selenophosphate synthase, EC 2.7.9.3
   ATP + H2O + Selenide -> AMP + Phosphate + Selenophosphate  (cytosol)
   Genes: ECIAI39_1292

Sulfur metabolism
1. sulfite reductase (NADPH2)
   5 H+ + 3 NADPH + Sulfite -> 3 H2O + Hydrogen sulfide + 3 NADP+  (cytosol)
   Genes: ECIAI39_2945 and ECIAI39_2946

Cofactor and Prosthetic Group Metabolism
1. hydrogen peroxide reductase (thioredoxin), EC 1.11.1.15, 1.11.1.16
   Hydrogen peroxide + Reduced thioredoxin -> 2 H2O + Oxidized thioredoxin  (cytosol)
   Genes: (ECIAI39_2619 and ECIAI39_3006) or (ECIAI39_2619 and ECIAI39_2790) or ECIAI39_1343

Glycine, serine, alanine, and threonine metabolism
1. L-allo-Threonine Aldolase
   L-Allo-threonine -> Acetaldehyde + Glycine  (cytosol)
   Genes: ECIAI39_2754 or ECIAI39_0851
2. Threonine aldolase
   L-Threonine -> Acetaldehyde + Glycine  (cytosol)
   Genes: ECIAI39_2754 or ECIAI39_0851

Nucleotides and nucleic acids
1. uricase, EC 1.7.3.3
   2 H2O + O2 + Urate -> Allantoin + CO2 + Hydrogen peroxide  (cytosol)

Translation
1. Pseudouridylate synthase
   2 H+ + alpha-D-Ribose 5-phosphate + Uracil -> H2O + Pseudouridine 5-phosphate  (cytosol)
   Genes: ECIAI39_2799

Fatty acid oxidation
1. hexadecenoyl coa cis trans isomerization
   Hexadecenoyl-CoA (n-C16:1CoA) -> trans-Hexadec-2-enoyl-CoA  (cytosol)
   Genes: ECIAI39_3149

Purine synthesis
1. phosphoribosylaminoimidazolesuccinocarboxamide synthase
   5-amino-1-(5-phospho-D-ribosyl)imidazole-4-carboxylate + L-Aspartate + ATP <-> (S)-2-[5-Amino-1-(5-phospho-D-ribosyl)imidazole-4-carboxamido]succinate + ADP + H+ + Phosphate  (cytosol)
   Genes: ECIAI39_2615

Tryptophan metabolism
1. tryptophan transaminase, EC 2.6.1.27
   2-Oxoglutarate + L-Tryptophan <-> L-Glutamate + Indolepyruvate  (cytosol)
   Genes: ECIAI39_4474

Transport, extracellular
1. inositol transport in via proton symport
   H+ [extracellular space] + myo-Inositol [extracellular space] <-> H+ [cytosol] + myo-Inositol [cytosol]

Benzoate degradation
1. 3-oxoadipyl-CoA thiolase, EC 2.3.1.16, 2.3.1.174
   CoA + 3-Oxoadipyl-CoA -> Acetyl-CoA + Succinyl-CoA  (cytosol)
   Genes: ECIAI39_3264

siderophore biosynthesis
1. salicylate synthase, EC 4.2.99.21
   Isochorismate -> Pyruvate + salicylate  (cytosol)
   Genes: ECIAI39_1080

iron metabolism
1. iron transporter
   Iron [extracellular space] <-> Iron [periplasm]
   Genes: ECIAI39_1077 or ECIAI39_1078
2. iron transporter
   Iron [periplasm] <-> Iron [cytosol]
   Genes: ECIAI39_1077 or ECIAI39_1078

penicillin breakdown
1. Penicillin transport via outer membrane porin
   Penicillin G [extracellular space] <-> Penicillin G [periplasm]
   Genes: ECIAI39_0410 or ECIAI39_2218 or ECIAI39_1697 or ECIAI39_2352
2. 6 aminopenicillanic acid transport via outer membrane porin
   6 Aminopenicillanic acid [extracellular space] <-> 6 Aminopenicillanic acid [periplasm]
   Genes: ECIAI39_0410 or ECIAI39_2218 or ECIAI39_1697 or ECIAI39_2352

Aromatic Acid Breakdown
1. Phenylacetic acid transport via outer membrane porin
   Phenylacetic acid [extracellular space] <-> Phenylacetic acid [periplasm]
   Genes: ECIAI39_0410 or ECIAI39_2218 or ECIAI39_1697 or ECIAI39_2352

Pyrimidine metabolism
1. nucleoside-triphosphatase (UTP), EC 3.1.3.2, 3.6.1.15, 3.6.1.39
   H2O + UTP -> H+ + Phosphate + UDP  (cytosol)
   Genes: ntpd2

Aminosugar metabolism
1. CTP:N-acylneuraminate cytidylyltransferase, EC 2.7.7.43
   N-Acetylneuraminate + CTP -> CMP-N-acetylneuraminate + Diphosphate  (cytosol)
   Genes: ECIAI39_3442

Lipids
1. acyl-CoA dehydrogenase (hexadecanoyl-CoA)
   NAD+ + Palmitoyl-CoA (n-C16:0CoA) -> H+ + trans-Hexadec-2-enoyl-CoA + NADH  (cytosol)
   Genes: ECIAI39_0431

NAD Metabolism
1. Nicotinate D-ribonucleotide synthase (ATP), EC 2.7.1.173
   ATP + Nicotinate D-ribonucleoside -> ADP + H+ + Nicotinate D-ribonucleotide  (cytosol)
   Genes: ECIAI39_3052 or ECIAI39_3048 or ECIAI39_3051
2. Nicotinamide ribonucleotide phosphohydrolase, EC 3.1.3.-, 3.1.3.5
   H2O + NMN -> Phosphate + N-Ribosylnicotinamide  (cytosol)
   Genes: ECIAI39_3052 or ECIAI39_3048 or ECIAI39_3051

Ubiquinone Biosynthesis
1. URFGTT, EC 2.1.1.163, 2.1.1.201
   2-Octaprenyl-6-methoxy-1,4-benzoquinone + S-Adenosyl-L-methionine -> 2-Octaprenyl-3-methyl-6-methoxy-1,4-benzoquinone + S-Adenosyl-L-homocysteine + H+  (cytosol)
   Genes: ECIAI39_3162

Fructose and mannose metabolism
1. L-sorbosone dehydrogenase
   NADP+ + D-Sorbitol 6-phosphate -> H+ + NADPH + Sorbose 1-phosphate  (cytosol)
   Genes: ECIAI39_4412

Raffinose Metabolism
1. raffinose hydrolyzing enzyme, EC 3.2.1.26
   H2O + Raffinose -> D-Fructose + Melibiose  (cytosol)
   Genes: ECIAI39_2966

Phenylalanine metabolism
1. Phenylpyruvate:oxygen oxidoreductase (hydroxylating,decarboxylating), EC 1.13.11.27
   O2 + Phenylpyruvate -> 2-Hydroxyphenylacetate + CO2  (cytosol)
   Genes: ECIAI39_4673